# Metabolic pathways - Staphylococcus shinii (part 3 of 6)
KEGG pathway spsd01100
Organism: Staphylococcus shinii (Prokaryotes > Bacteria > Bacilli > Staphylococcus)
Projected from a reference pathway through KEGG orthologs, so not all of it need apply to this organism.
Only part of this genome's gene assignments is listed here.

Betaine biosynthesis, choline => betaine (module M00555, complete in this genome)
Step 2: Betaine aldehyde <=> Betaine. Betaine aldehyde + NAD+ + H2O <=> Betaine + NADH + 2 H+ (R02565, EC 1.2.1.8). Catalysed by betaine-aldehyde dehydrogenase: betB (JMB28_01685). Alternatively: Betaine aldehyde + NADP+ + H2O <=> Betaine + NADPH + 2 H+ (R02566, EC 1.2.1.8). Catalysed by betaine-aldehyde dehydrogenase: betB.

Pyruvate oxidation, pyruvate => acetyl-CoA (module M00307, complete in this genome)
Step 1: Pyruvate + Thiamin diphosphate => 2-(alpha-Hydroxyethyl)thiamine diphosphate. Pyruvate + Thiamin diphosphate <=> 2-(alpha-Hydroxyethyl)thiamine diphosphate + CO2 (R00014, EC 1.2.4.1, 2.2.1.6). Catalysed by pyruvate dehydrogenase E1 component subunit alpha: pdhA (JMB28_09215); pyruvate dehydrogenase E1 component subunit beta: JMB28_09210; acetolactate synthase I/II/III large subunit: ilvB; acetolactate synthase I/III small subunit: ilvN.
Step 2: 2-(alpha-Hydroxyethyl)thiamine diphosphate + Enzyme N6-(lipoyl)lysine <=> [Dihydrolipoyllysine-residue acetyltransferase] S-acetyldihydrolipoyllysine + Thiamin diphosphate (R03270, EC 1.2.4.1). Catalysed by pyruvate dehydrogenase E1 component subunit alpha: pdhA; pyruvate dehydrogenase E1 component subunit beta: JMB28_09210.
Step 3: [Dihydrolipoyllysine-residue acetyltransferase] S-acetyldihydrolipoyllysine => Acetyl-CoA + Enzyme N6-(dihydrolipoyl)lysine. Acetyl-CoA + Enzyme N6-(dihydrolipoyl)lysine <=> CoA + [Dihydrolipoyllysine-residue acetyltransferase] S-acetyldihydrolipoyllysine (R02569, EC 2.3.1.12). Catalysed by pyruvate dehydrogenase E2 component (dihydrolipoyllysine-residue acetyltransferase): JMB28_09205.
  Alternative to steps 1-3: Pyruvate <=> Acetyl-CoA. Pyruvate + CoA + NAD+ <=> Acetyl-CoA + CO2 + NADH + H+ (R00209, EC 1.2.1.104). Catalysed by pyruvate dehydrogenase E1 component subunit alpha: pdhA; pyruvate dehydrogenase E1 component subunit beta: JMB28_09210; dihydrolipoyl dehydrogenase: lpdA; pyruvate dehydrogenase E2 component (dihydrolipoyllysine-residue acetyltransferase): JMB28_09205. Alternatively: 2 Reduced ferredoxin + Acetyl-CoA + CO2 + 2 H+ <=> 2 Oxidized ferredoxin + Pyruvate + CoA (R01196, EC 1.2.7.11). Catalysed by 2-oxoglutarate/2-oxoacid ferredoxin oxidoreductase subunit alpha: JMB28_08280; 2-oxoglutarate/2-oxoacid ferredoxin oxidoreductase subunit beta: JMB28_08275.
Step 4: Enzyme N6-(dihydrolipoyl)lysine <=> Enzyme N6-(lipoyl)lysine. Reaction R07618 (lpdA), as in step 6 of module M00009.

Arginine biosynthesis, ornithine => arginine (module M00844, complete in this genome)
Step 1: Carbamoyl phosphate + L-Ornithine <=> L-Citrulline. Carbamoyl phosphate + L-Ornithine <=> Orthophosphate + L-Citrulline (R01398, EC 2.1.3.3). Catalysed by ornithine carbamoyltransferase: argF (JMB28_01785).
Step 2: L-Citrulline + L-Aspartate <=> N-(L-Arginino)succinate. ATP + L-Citrulline + L-Aspartate <=> AMP + Diphosphate + N-(L-Arginino)succinate (R01954, EC 6.3.4.5). Catalysed by argininosuccinate synthase: JMB28_09845.
Step 3: N-(L-Arginino)succinate <=> L-Arginine + Fumarate. N-(L-Arginino)succinate <=> Fumarate + L-Arginine (R01086, EC 4.3.2.1). Catalysed by argininosuccinate lyase: argH (JMB28_09850).

Staphyloferrin A biosynthesis, L-ornithine => staphyloferrin A (module M00876, complete in this genome)
Step 1: L-Ornithine <=> D-Ornithine (R00672, EC 5.1.1.12). Catalysed by ornithine racemase: JMB28_04200.
Step 2: D-Ornithine + Citrate <=> N5-Citryl-D-ornithine. D-Ornithine + Citrate + ATP <=> N5-Citryl-D-ornithine + AMP + Diphosphate (R12353, EC 6.3.2.58). Catalysed by D-ornithine---citrate ligase: JMB28_04185.
Step 3: N5-Citryl-D-ornithine + Citrate <=> Staphyloferrin A. N5-Citryl-D-ornithine + Citrate + ATP <=> Staphyloferrin A + AMP + Diphosphate (R12354, EC 6.3.2.57). Catalysed by staphyloferrin A synthase: JMB28_04195.

Lipoic acid biosynthesis, animals and bacteria, octanoyl-ACP => dihydrolipoyl-H => dihydrolipoyl-E2 (module M00883, complete in this genome)
Step 1: Octanoyl-[acp] <=> [Glycine cleavage system H]-N6-octanoyl-L-lysine. Octanoyl-[acp] + Glycine cleavage system H <=> [Glycine cleavage system H]-N6-octanoyl-L-lysine + Acyl-carrier protein (R12428, EC 2.3.1.181). Catalysed by lipoyl(octanoyl) transferase: JMB28_07020.
Step 2: [Glycine cleavage system H]-N6-octanoyl-L-lysine <=> Dihydrolipoylprotein. [Glycine cleavage system H]-N6-octanoyl-L-lysine + [Fe-S] cluster scaffold protein carrying a [4Fe-4S]2+ cluster + 2 S-Adenosyl-L-methionine + 2 Reduced [2Fe-2S] ferredoxin + 8 H+ <=> Dihydrolipoylprotein + [Fe-S] cluster scaffold protein + 2 Hydrogen sulfide + 4 Fe2+ + 2 L-Methionine + 2 5'-Deoxyadenosine + 2 Oxidized [2Fe-2S] ferredoxin (R12424, EC 2.8.1.8). Catalysed by lipoyl synthase: lipA (JMB28_10025).
Step 3: Dihydrolipoylprotein <=> Enzyme N6-(dihydrolipoyl)lysine. Dihydrolipoylprotein + Lipoyl-carrier protein E2 <=> Glycine cleavage system H + Enzyme N6-(dihydrolipoyl)lysine (R12432, EC 2.3.1.204). Catalysed by lipoyl-[GcvH]:protein N-lipoyltransferase: JMB28_11460.

Staphylopine biosynthesis, L-histidine => staphylopine (module M00949, complete in this genome)
Step 1: L-Histidine <=> D-Histidine (R12313, EC 5.1.1.24). Catalysed by histidine racemase: cntK (JMB28_00735).
Step 2: D-Histidine <=> (2S)-2-Amino-4-{[(1R)-1-carboxy-2-(1H-imidazol-4-yl)ethyl]amino}butanoate. S-Adenosyl-L-methionine + D-Histidine <=> (2S)-2-Amino-4-{[(1R)-1-carboxy-2-(1H-imidazol-4-yl)ethyl]amino}butanoate + 5'-Methylthioadenosine (R12341, EC 2.5.1.152). Catalysed by histidine 2-aminobutanoyltransferase: cntL (JMB28_00740).
Step 3: (2S)-2-Amino-4-{[(1R)-1-carboxy-2-(1H-imidazol-4-yl)ethyl]amino}butanoate <=> Staphylopine. Staphylopine + NADP+ + H2O <=> (2S)-2-Amino-4-{[(1R)-1-carboxy-2-(1H-imidazol-4-yl)ethyl]amino}butanoate + Pyruvate + NADPH + H+ (R12237, EC 1.5.1.52). Catalysed by staphylopine/pseudopaline/yersinopine dehydrogenase: cntM (JMB28_00745).

Cysteine biosynthesis, serine => cysteine (module M00021, complete in this genome)
Step 1: L-Serine <=> O-Acetyl-L-serine. L-Serine + Acetyl-CoA <=> O-Acetyl-L-serine + CoA (R00586, EC 2.3.1.30). Catalysed by serine O-acetyltransferase: cysE (JMB28_12115).
Step 2: O-Acetyl-L-serine + Hydrogen sulfide <=> L-Cysteine. O-Acetyl-L-serine + Hydrogen sulfide <=> L-Cysteine + Acetate (R00897, EC 2.5.1.47). Catalysed by cysteine synthase: cysK (JMB28_12275).

Phosphate acetyltransferase-acetate kinase pathway, acetyl-CoA => acetate (module M00579, complete in this genome)
Step 1: Acetyl-CoA <=> Acetyl phosphate. Acetyl-CoA + Orthophosphate <=> CoA + Acetyl phosphate (R00230, EC 2.3.1.8). Catalysed by phosphate acetyltransferase: pta (JMB28_11465).
Step 2: Acetyl phosphate <=> Acetate. ATP + Acetate <=> ADP + Acetyl phosphate (R00315, EC 2.7.2.1). Catalysed by acetate kinase: JMB28_06190.

Reductive citrate cycle (Arnon-Buchanan cycle) (module M00173, partly present)
Step 1: Acetyl-CoA <=> Pyruvate. Reaction R01196 (JMB28_08280, JMB28_08275), as in the alternative to steps 1-3 of module M00307.
Step 2: Pyruvate <=> Phosphoenolpyruvate. ATP + Pyruvate + Orthophosphate <=> AMP + Phosphoenolpyruvate + Diphosphate (R00206, EC 2.7.9.1). Catalysed by pyruvate, orthophosphate dikinase: JMB28_01595.
Step 3: Phosphoenolpyruvate <=> Oxaloacetate. Reaction R00345.
  Alternative to steps 2-3: Pyruvate <=> Oxaloacetate. ATP + Pyruvate + HCO3- <=> ADP + Orthophosphate + Oxaloacetate (R00344, EC 6.4.1.1). Catalysed by pyruvate carboxylase: JMB28_09100.
Step 4: Oxaloacetate <=> (S)-Malate. Reaction R00342 (mdh), as in step 10 of module M00009.
Step 5: (S)-Malate <=> Fumarate. Reaction R01082 (fumC), as in step 9 of module M00009.
Step 6: Fumarate <=> Succinate. Reaction R02164 (sdhA, sdhB, JMB28_08970), as in step 8 of module M00009.
Step 7: Succinate <=> Succinyl-CoA. Reaction R00405 (sucD, sucC), as in step 7 of module M00009.
Step 8: Succinyl-CoA <=> 2-Oxoglutarate. Reaction R01197 (JMB28_08280, JMB28_08275), as in the alternative to steps 4-5 of module M00009.
Step 9: 2-Oxoglutarate <=> Isocitrate. Reaction R00267 (icd), as in step 3 of module M00009.
Step 10: Isocitrate <=> cis-Aconitate. Reaction R01900 (acnA), as in step 2 of module M00009.
Step 11: cis-Aconitate <=> Citrate. Reaction R01325 (acnA), as in step 2 of module M00009.
Step 12: Citrate <=> (3S)-Citryl-CoA. Reaction R01322.
Step 13: (3S)-Citryl-CoA <=> Oxaloacetate + Acetyl-CoA. Reaction R00354.

Histidine biosynthesis, PRPP => histidine (module M00026, partly present)
Step 1: 5-Phospho-alpha-D-ribose 1-diphosphate <=> 1-(5-Phospho-D-ribosyl)-ATP. 1-(5-Phospho-D-ribosyl)-ATP + Diphosphate <=> ATP + 5-Phospho-alpha-D-ribose 1-diphosphate (R01071, EC 2.4.2.17). Catalysed by ATP phosphoribosyltransferase: JMB28_02805.
Step 2: 1-(5-Phospho-D-ribosyl)-ATP <=> Phosphoribosyl-AMP. 1-(5-Phospho-D-ribosyl)-ATP + H2O <=> Phosphoribosyl-AMP + Diphosphate (R04035, EC 3.6.1.31). Catalysed by phosphoribosyl-AMP cyclohydrolase / phosphoribosyl-ATP pyrophosphohydrolase: JMB28_02770.
Step 3: Phosphoribosyl-AMP <=> 5-(5-Phospho-D-ribosylaminoformimino)-1-(5-phosphoribosyl)-imidazole-4-carboxamide. Phosphoribosyl-AMP + H2O <=> 5-(5-Phospho-D-ribosylaminoformimino)-1-(5-phosphoribosyl)-imidazole-4-carboxamide (R04037, EC 3.5.4.19). Catalysed by phosphoribosyl-AMP cyclohydrolase / phosphoribosyl-ATP pyrophosphohydrolase: JMB28_02770.
Step 4: 5-(5-Phospho-D-ribosylaminoformimino)-1-(5-phosphoribosyl)-imidazole-4-carboxamide <=> N-(5'-Phospho-D-1'-ribulosylformimino)-5-amino-1-(5''-phospho-D-ribosyl)-4-imidazolecarboxamide (R04640, EC 5.3.1.16). Catalysed by phosphoribosylformimino-5-aminoimidazole carboxamide ribotide isomerase: JMB28_02780.
Step 5: N-(5'-Phospho-D-1'-ribulosylformimino)-5-amino-1-(5''-phospho-D-ribosyl)-4-imidazolecarboxamide <=> D-erythro-1-(Imidazol-4-yl)glycerol 3-phosphate. N-(5'-Phospho-D-1'-ribulosylformimino)-5-amino-1-(5''-phospho-D-ribosyl)-4-imidazolecarboxamide + L-Glutamine <=> D-erythro-1-(Imidazol-4-yl)glycerol 3-phosphate + 1-(5'-Phosphoribosyl)-5-amino-4-imidazolecarboxamide + L-Glutamate (R04558, EC 4.3.2.10). Catalysed by imidazole glycerol-phosphate synthase subunit HisF: hisF (JMB28_02775); imidazole glycerol-phosphate synthase subunit HisH: hisH (JMB28_02785).
Step 6: D-erythro-1-(Imidazol-4-yl)glycerol 3-phosphate <=> 3-(Imidazol-4-yl)-2-oxopropyl phosphate. D-erythro-1-(Imidazol-4-yl)glycerol 3-phosphate <=> 3-(Imidazol-4-yl)-2-oxopropyl phosphate + H2O (R03457, EC 4.2.1.19). Catalysed by imidazoleglycerol-phosphate dehydratase: hisB (JMB28_02790).
Step 7: 3-(Imidazol-4-yl)-2-oxopropyl phosphate <=> L-Histidinol phosphate. L-Histidinol phosphate + 2-Oxoglutarate <=> 3-(Imidazol-4-yl)-2-oxopropyl phosphate + L-Glutamate (R03243, EC 2.6.1.9). Catalysed by histidinol-phosphate aminotransferase: JMB28_02795, hisC (JMB28_10780).
Step 8: L-Histidinol phosphate <=> L-Histidinol. Reaction R03013.
Step 9: L-Histidinol <=> L-Histidinal. L-Histidinol + NAD+ <=> L-Histidinal + NADH + H+ (R03012, EC 1.1.1.23). Catalysed by histidinol dehydrogenase: JMB28_02800.
Step 10: L-Histidinal <=> L-Histidine. L-Histidinal + H2O + NAD+ <=> L-Histidine + NADH + H+ (R01163, EC 1.1.1.23). Catalysed by histidinol dehydrogenase: JMB28_02800.

Heme biosynthesis, plants and bacteria, glutamate => heme (module M00121, partly present)
Step 1: L-Glutamate <=> L-Glutamyl-tRNA(Glu). tRNA(Glu) + L-Glutamate + ATP <=> L-Glutamyl-tRNA(Glu) + Diphosphate + AMP (R05578, EC 6.1.1.24). Catalysed by nondiscriminating glutamyl-tRNA synthetase: JMB28_12120.
Step 2: L-Glutamyl-tRNA(Glu) <=> (S)-4-Amino-5-oxopentanoate. Reaction R04109 (JMB28_06380), as in step 1 of module M00926.
Step 3: (S)-4-Amino-5-oxopentanoate <=> 5-Aminolevulinate. Reaction R02272 (JMB28_05345, hemL), as in step 2 of module M00926.
Step 4: 5-Aminolevulinate <=> Porphobilinogen. Reaction R00036 (hemB), as in step 3 of module M00926.
Step 5: Porphobilinogen <=> Hydroxymethylbilane. Reaction R00084 (hemC), as in step 4 of module M00926.
Step 6: Hydroxymethylbilane <=> Uroporphyrinogen III. Reaction R03165 (JMB28_06395), as in step 5 of module M00926.
Step 7: Uroporphyrinogen III <=> Coproporphyrinogen III. Reaction R03197 (hemE), as in step 6 of module M00926.
Step 8: Coproporphyrinogen III <=> Protoporphyrinogen IX. Reaction R03220 or R06895.
Step 9: Protoporphyrinogen IX <=> Protoporphyrin. Protoporphyrinogen IX + 3 Oxygen <=> Protoporphyrin + 3 Hydrogen peroxide (R03222, EC 1.3.3.4). Catalysed by protoporphyrinogen/coproporphyrinogen III oxidase: JMB28_05710.
Step 10: Protoporphyrin <=> Heme. Protoporphyrin + Fe2+ <=> Heme + 2 H+ (R00310, EC 4.98.1.1). Catalysed by protoporphyrin/coproporphyrin ferrochelatase: hemH.

Lysine biosynthesis, acetyl-DAP pathway, aspartate => lysine (module M00525, partly present)
Step 1: L-Aspartate <=> 4-Phospho-L-aspartate. Reaction R00480 (JMB28_07700, JMB28_08090), as in step 1 of module M00017.
Step 2: 4-Phospho-L-aspartate <=> L-Aspartate 4-semialdehyde. Reaction R02291 (JMB28_07695), as in step 2 of module M00017.
Step 3: L-Aspartate 4-semialdehyde <=> (2S,4S)-4-Hydroxy-2,3,4,5-tetrahydrodipicolinate. L-Aspartate 4-semialdehyde + Pyruvate <=> (2S,4S)-4-Hydroxy-2,3,4,5-tetrahydrodipicolinate + H2O (R10147, EC 4.3.3.7). Catalysed by 4-hydroxy-tetrahydrodipicolinate synthase: JMB28_07690.
Step 4: (2S,4S)-4-Hydroxy-2,3,4,5-tetrahydrodipicolinate <=> 2,3,4,5-Tetrahydrodipicolinate. 2,3,4,5-Tetrahydrodipicolinate + NAD+ + H2O <=> (2S,4S)-4-Hydroxy-2,3,4,5-tetrahydrodipicolinate + NADH + H+ (R04198, EC 1.17.1.8). Catalysed by 4-hydroxy-tetrahydrodipicolinate reductase: JMB28_07685. Alternatively: 2,3,4,5-Tetrahydrodipicolinate + NADP+ + H2O <=> (2S,4S)-4-Hydroxy-2,3,4,5-tetrahydrodipicolinate + NADPH + H+ (R04199, EC 1.17.1.8). Catalysed by 4-hydroxy-tetrahydrodipicolinate reductase: JMB28_07685.
Step 5: 2,3,4,5-Tetrahydrodipicolinate <=> N-Acetyl-L-2-amino-6-oxopimelate. 2,3,4,5-Tetrahydrodipicolinate + Acetyl-CoA + H2O <=> N-Acetyl-L-2-amino-6-oxopimelate + CoA (R04364, EC 2.3.1.89). Catalysed by tetrahydrodipicolinate N-acetyltransferase: dapD (JMB28_07680).
Step 6: N-Acetyl-L-2-amino-6-oxopimelate <=> N6-Acetyl-LL-2,6-diaminoheptanedioate. N6-Acetyl-LL-2,6-diaminoheptanedioate + 2-Oxoglutarate <=> N-Acetyl-L-2-amino-6-oxopimelate + L-Glutamate (R04467, EC 2.6.1.-). Catalysed by aminotransferase: JMB28_09445.
Step 7: N6-Acetyl-LL-2,6-diaminoheptanedioate <=> LL-2,6-Diaminoheptanedioate. Reaction R02733.
Step 8: LL-2,6-Diaminoheptanedioate <=> meso-2,6-Diaminoheptanedioate. Reaction R02735.
Step 9: meso-2,6-Diaminoheptanedioate <=> L-Lysine. meso-2,6-Diaminoheptanedioate <=> L-Lysine + CO2 (R00451, EC 4.1.1.20). Catalysed by diaminopimelate decarboxylase: lysA (JMB28_07665).

Pimeloyl-ACP biosynthesis, BioC-BioH pathway, malonyl-ACP => pimeloyl-ACP (module M00572, partly present)
Step 1: Malonyl-[acyl-carrier protein] <=> Malonyl-[acp] methyl ester. Reaction R09543.
Step 2: Malonyl-[acp] methyl ester <=> 3-Ketoglutaryl-[acp] methyl ester. Malonyl-[acp] methyl ester + Malonyl-[acyl-carrier protein] <=> 3-Ketoglutaryl-[acp] methyl ester + CO2 + Acyl-carrier protein (R10115, EC 2.3.1.179). Catalysed by 3-oxoacyl-[acyl-carrier-protein] synthase II: fabF.
Step 3: 3-Ketoglutaryl-[acp] methyl ester <=> 3-Hydroxyglutaryl-[acp] methyl ester. 3-Ketoglutaryl-[acp] methyl ester + NADPH + H+ <=> 3-Hydroxyglutaryl-[acp] methyl ester + NADP+ (R10116, EC 1.1.1.100). Catalysed by 3-oxoacyl-[acyl-carrier protein] reductase: JMB28_08325, JMB28_08545, fabG.
Step 4: 3-Hydroxyglutaryl-[acp] methyl ester <=> Enoylglutaryl-[acp] methyl ester. 3-Hydroxyglutaryl-[acp] methyl ester <=> Enoylglutaryl-[acp] methyl ester + H2O (R10117, EC 4.2.1.59). Catalysed by 3-hydroxyacyl-[acyl-carrier-protein] dehydratase: fabZ.
Step 5: Enoylglutaryl-[acp] methyl ester <=> Glutaryl-[acp] methyl ester. Enoylglutaryl-[acp] methyl ester + NADPH + H+ <=> Glutaryl-[acp] methyl ester + NADP+ (R10118, EC 1.3.1.10). Catalysed by enoyl-[acyl-carrier protein] reductase I: fabI.
Step 6: Glutaryl-[acp] methyl ester <=> 3-Ketopimeloyl-[acp] methyl ester. Glutaryl-[acp] methyl ester + Malonyl-[acyl-carrier protein] <=> 3-Ketopimeloyl-[acp] methyl ester + CO2 + Acyl-carrier protein (R10119, EC 2.3.1.179). Catalysed by 3-oxoacyl-[acyl-carrier-protein] synthase II: fabF.
Step 7: 3-Ketopimeloyl-[acp] methyl ester <=> 3-Hydroxypimeloyl-[acp] methyl ester. 3-Ketopimeloyl-[acp] methyl ester + NADPH + H+ <=> 3-Hydroxypimeloyl-[acp] methyl ester + NADP+ (R10120, EC 1.1.1.100). Catalysed by 3-oxoacyl-[acyl-carrier protein] reductase: JMB28_08325, JMB28_08545, fabG.
Step 8: 3-Hydroxypimeloyl-[acp] methyl ester <=> Enoylpimeloyl-[acp] methyl ester. 3-Hydroxypimeloyl-[acp] methyl ester <=> Enoylpimeloyl-[acp] methyl ester + H2O (R10121, EC 4.2.1.59). Catalysed by 3-hydroxyacyl-[acyl-carrier-protein] dehydratase: fabZ.
Step 9: Enoylpimeloyl-[acp] methyl ester <=> Pimeloyl-[acyl-carrier protein] methyl ester. Enoylpimeloyl-[acp] methyl ester + NADPH + H+ <=> Pimeloyl-[acyl-carrier protein] methyl ester + NADP+ (R10122, EC 1.3.1.10). Catalysed by enoyl-[acyl-carrier protein] reductase I: fabI.
Step 10: Pimeloyl-[acyl-carrier protein] methyl ester <=> Pimeloyl-[acyl-carrier protein]. Reaction R09725.

Thiamine biosynthesis, prokaryotes, AIR (+ DXP/glycine) => TMP/TPP (module M00895, partly present)
Step 1: Sulfur-carrier protein <=> Adenylyl-[sulfur-carrier protein]. Sulfur-carrier protein + ATP <=> Adenylyl-[sulfur-carrier protein] + Diphosphate (R07459, EC 2.7.7.73). Catalysed by sulfur carrier protein ThiS adenylyltransferase: JMB28_01270.
Step 2: Adenylyl-[sulfur-carrier protein] <=> Thiocarboxy-[sulfur-carrier protein]. [Enzyme]-S-sulfanylcysteine + Adenylyl-[sulfur-carrier protein] + Reduced acceptor <=> AMP + Thiocarboxy-[sulfur-carrier protein] + [Enzyme]-cysteine + Acceptor (R07461, EC 2.8.1.4). Catalysed by tRNA uracil 4-sulfurtransferase: thiI (JMB28_06160).
Step 3: New starting compound: Glycine <=> Iminoglycine. Glycine + Oxygen <=> Iminoglycine + Hydrogen peroxide (R07463, EC 1.4.3.19). Catalysed by glycine oxidase: JMB28_01255.
Step 4: 1-Deoxy-D-xylulose 5-phosphate + Iminoglycine + Thiocarboxy-[sulfur-carrier protein] <=> 2-[(2R,5Z)-2-Carboxy-4-methylthiazol-5(2H)-ylidene]ethyl phosphate. 1-Deoxy-D-xylulose 5-phosphate + Iminoglycine + Thiocarboxy-[sulfur-carrier protein] <=> 2-[(2R,5Z)-2-Carboxy-4-methylthiazol-5(2H)-ylidene]ethyl phosphate + Sulfur-carrier protein + 2 H2O (R10247, EC 2.8.1.10). Catalysed by thiazole synthase: JMB28_01265.
Step 5: 2-[(2R,5Z)-2-Carboxy-4-methylthiazol-5(2H)-ylidene]ethyl phosphate <=> 2-(2-Carboxy-4-methylthiazol-5-yl)ethyl phosphate (R09977, EC 5.3.99.10). Catalysed by thiazole tautomerase (transcriptional regulator TenI): JMB28_01250.
Step 6: New starting compound: Aminoimidazole ribotide <=> 4-Amino-2-methyl-5-(phosphooxymethyl)pyrimidine. Reaction R03472.
Step 7: 4-Amino-2-methyl-5-(phosphooxymethyl)pyrimidine <=> 4-Amino-5-hydroxymethyl-2-methylpyrimidine diphosphate. Reaction R04509 (thiD), as in step 3 of module M00899.
Step 8: 4-Amino-5-hydroxymethyl-2-methylpyrimidine diphosphate + 2-(2-Carboxy-4-methylthiazol-5-yl)ethyl phosphate <=> Thiamin monophosphate. 4-Amino-5-hydroxymethyl-2-methylpyrimidine diphosphate + 2-(2-Carboxy-4-methylthiazol-5-yl)ethyl phosphate <=> Thiamin monophosphate + Diphosphate + CO2 (R10712, EC 2.5.1.3). Catalysed by thiamine-phosphate pyrophosphorylase: JMB28_04675.
Step 9: Thiamin monophosphate <=> Thiamin diphosphate. Reaction R00617.

De novo pyrimidine biosynthesis, glutamine (+ PRPP) => UMP (module M00051, partly present)
Step 1: L-Glutamine <=> Carbamoyl phosphate. 2 ATP + L-Glutamine + HCO3- + H2O <=> 2 ADP + Orthophosphate + L-Glutamate + Carbamoyl phosphate (R00575, EC 6.3.5.5). Catalysed by carbamoyl-phosphate synthase large subunit: carB (JMB28_08760); carbamoyl-phosphate synthase small subunit: carA (JMB28_08765).
Step 2: Carbamoyl phosphate <=> N-Carbamoyl-L-aspartate. Carbamoyl phosphate + L-Aspartate <=> Orthophosphate + N-Carbamoyl-L-aspartate (R01397, EC 2.1.3.2). Catalysed by aspartate carbamoyltransferase catalytic subunit: JMB28_08775.
Step 3: N-Carbamoyl-L-aspartate <=> (S)-Dihydroorotate. (S)-Dihydroorotate + H2O <=> N-Carbamoyl-L-aspartate (R01993, EC 3.5.2.3). Catalysed by dihydroorotase: JMB28_08770.
Step 4: (S)-Dihydroorotate <=> Orotate. (S)-Dihydroorotate + Fumarate <=> Orotate + Succinate (R01867, EC 1.3.98.1). Catalysed by dihydroorotate dehydrogenase (fumarate): JMB28_02050.
Step 5: Orotate + 5-Phospho-alpha-D-ribose 1-diphosphate <=> Orotidine 5'-phosphate. Orotidine 5'-phosphate + Diphosphate <=> Orotate + 5-Phospho-alpha-D-ribose 1-diphosphate (R01870, EC 2.4.2.10). Catalysed by orotate phosphoribosyltransferase: JMB28_08750.
Step 6: Orotidine 5'-phosphate <=> UMP. Orotidine 5'-phosphate <=> UMP + CO2 (R00965, EC 4.1.1.23). Catalysed by orotidine-5'-phosphate decarboxylase: pyrF (JMB28_08755).

C5 isoprenoid biosynthesis, mevalonate pathway (module M00095, partly present)
Step 1: Acetyl-CoA <=> Acetoacetyl-CoA. 2 Acetyl-CoA <=> CoA + Acetoacetyl-CoA (R00238, EC 2.3.1.16, 2.3.1.9). Catalysed by acetyl-CoA C-acetyltransferase: JMB28_02280, JMB28_11535; acetyl-CoA acyltransferase: JMB28_13430.
Step 2: Acetoacetyl-CoA + Acetyl-CoA <=> (S)-3-Hydroxy-3-methylglutaryl-CoA. (S)-3-Hydroxy-3-methylglutaryl-CoA + CoA <=> Acetyl-CoA + H2O + Acetoacetyl-CoA (R01978, EC 2.3.3.10). Catalysed by hydroxymethylglutaryl-CoA synthase: JMB28_02275.
Step 3: (S)-3-Hydroxy-3-methylglutaryl-CoA <=> (R)-Mevalonate. Reaction R02082.
Step 4: (R)-Mevalonate <=> (R)-5-Phosphomevalonate. ATP + (R)-Mevalonate <=> ADP + (R)-5-Phosphomevalonate (R02245, EC 2.7.1.36). Catalysed by mevalonate kinase: mvk (JMB28_11455).
Step 5: (R)-5-Phosphomevalonate <=> (R)-5-Diphosphomevalonate. ATP + (R)-5-Phosphomevalonate <=> ADP + (R)-5-Diphosphomevalonate (R03245, EC 2.7.4.2). Catalysed by phosphomevalonate kinase: JMB28_11445.
Step 6: (R)-5-Diphosphomevalonate <=> Isopentenyl diphosphate. ATP + (R)-5-Diphosphomevalonate <=> ADP + Orthophosphate + Isopentenyl diphosphate + CO2 (R01121, EC 4.1.1.33). Catalysed by diphosphomevalonate decarboxylase: mvaD (JMB28_11450).
Step 7: Isopentenyl diphosphate <=> Dimethylallyl diphosphate (R01123, EC 5.3.3.2). Catalysed by isopentenyl-diphosphate Delta-isomerase: JMB28_03450.

Methylcitrate cycle (module M00982, partly present)
Step 1: Oxaloacetate + Propanoyl-CoA <=> 2-Methylcitrate. 2-Methylcitrate + CoA <=> Propanoyl-CoA + Oxaloacetate + H2O (R00931, EC 2.3.3.5). Catalysed by 2-methylcitrate synthase: JMB28_06275.
Step 2: 2-Methylcitrate <=> 2-Methyl-trans-aconitate. Reaction R11263.
Step 3: 2-Methyl-trans-aconitate <=> (Z)-But-2-ene-1,2,3-tricarboxylate. Reaction R11264.
Step 4: (Z)-But-2-ene-1,2,3-tricarboxylate <=> (2S,3R)-3-Hydroxybutane-1,2,3-tricarboxylate. (2S,3R)-3-Hydroxybutane-1,2,3-tricarboxylate <=> (Z)-But-2-ene-1,2,3-tricarboxylate + H2O (R04425, EC 4.2.1.99). Catalysed by aconitate hydratase A / 2-methylisocitrate dehydratase: acnA.
Step 5: (2S,3R)-3-Hydroxybutane-1,2,3-tricarboxylate <=> Succinate. Reaction R00409.
Step 6: Succinate <=> Fumarate. Reaction R02164 (sdhA, sdhB, JMB28_08970), as in step 8 of module M00009.
Step 7: Fumarate <=> (S)-Malate. Reaction R01082 (fumC), as in step 9 of module M00009.
Step 8: (S)-Malate <=> Oxaloacetate. Reaction R00342 (mdh), as in step 10 of module M00009. Alternatively: Reaction R00361 (mqo), as in step 10 of module M00009.

Semi-phosphorylative Entner-Doudoroff pathway, gluconate => glycerate-3P (module M00308, partly present)
Step 1: D-Gluconic acid <=> 2-Dehydro-3-deoxy-D-gluconate. Reaction R01538.
Step 2: 2-Dehydro-3-deoxy-D-gluconate <=> 2-Dehydro-3-deoxy-6-phospho-D-gluconate. ATP + 2-Dehydro-3-deoxy-D-gluconate <=> ADP + 2-Dehydro-3-deoxy-6-phospho-D-gluconate (R01541, EC 2.7.1.45). Catalysed by 2-dehydro-3-deoxygluconokinase: JMB28_00495, JMB28_01180, JMB28_11855.
Step 3: 2-Dehydro-3-deoxy-6-phospho-D-gluconate <=> D-Glyceraldehyde 3-phosphate + Pyruvate (R05605, EC 4.1.2.14). Catalysed by 2-dehydro-3-deoxyphosphogluconate aldolase / (4S)-4-hydroxy-2-oxoglutarate aldolase: JMB28_00500, JMB28_02715, eda (JMB28_11860).
Step 4: D-Glyceraldehyde 3-phosphate <=> 3-Phospho-D-glyceroyl phosphate. Reaction R01061 (gap), as in step 6 of module M00001. Alternatively: Reaction R01063 (gap), as in step 6 of module M00001.
Step 5: 3-Phospho-D-glyceroyl phosphate <=> 3-Phospho-D-glycerate. Reaction R01512 (JMB28_10490), as in step 7 of module M00001.

Cysteine biosynthesis, methionine => cysteine (module M00609, partly present)
Step 1: L-Methionine <=> S-Adenosyl-L-methionine. Orthophosphate + Diphosphate + S-Adenosyl-L-methionine <=> ATP + L-Methionine + H2O (R00177, EC 2.5.1.6). Catalysed by S-adenosylmethionine synthetase: JMB28_05825.
Step 2: S-Adenosyl-L-methionine <=> S-Adenosyl-L-homocysteine. Reaction R10404.
Step 3: S-Adenosyl-L-homocysteine <=> S-Ribosyl-L-homocysteine. S-Adenosyl-L-homocysteine + H2O <=> S-Ribosyl-L-homocysteine + Adenine (R00194, EC 3.2.2.9). Catalysed by adenosylhomocysteine nucleosidase: mtnN (JMB28_06700).
Step 4: S-Ribosyl-L-homocysteine <=> L-Homocysteine. S-Ribosyl-L-homocysteine <=> (S)-4,5-Dihydroxypentane-2,3-dione + L-Homocysteine (R01291, EC 4.4.1.21). Catalysed by S-ribosylhomocysteine lyase: JMB28_04465.
Step 5: L-Homocysteine <=> L-Cystathionine. O-Acetyl-L-serine + L-Homocysteine <=> L-Cystathionine + Acetate (R10305, EC 2.5.1.134). Catalysed by cystathionine beta-synthase (O-acetyl-L-serine): JMB28_01920.
Step 6: L-Cystathionine <=> L-Cysteine. L-Cystathionine + H2O <=> L-Cysteine + Ammonia + 2-Oxobutanoate (R01001, EC 4.4.1.1). Catalysed by cystathionine gamma-lyase / homocysteine desulfhydrase: JMB28_01925.

Pyrimidine deoxyribonucleotide biosynthesis, UDP => dTTP (module M00938, partly present)
Step 1: UDP <=> dUDP. Reaction R02018 (nrdE, nrdF), as in step 7 of module M00053.
Step 2: dUDP <=> dUTP. Reaction R02331 (ndk), as in step 8 of module M00053.
Step 3: dUTP <=> dUMP. Reaction R02100.
Step 4: dUMP <=> dTMP. dUMP + 5,10-Methylenetetrahydrofolate <=> Dihydrofolate + dTMP (R02101, EC 2.1.1.45). Catalysed by thymidylate synthase: JMB28_07480.
Step 5: dTMP <=> dTDP. ATP + dTMP <=> ADP + dTDP (R02094, EC 2.7.4.9). Catalysed by dTMP kinase: JMB28_12430.
Step 6: dTDP <=> dTTP. ATP + dTDP <=> ADP + dTTP (R02093, EC 2.7.4.6). Catalysed by nucleoside-diphosphate kinase: ndk.

Ornithine biosynthesis, glutamate => ornithine (module M00028, partly present)
Step 1: L-Glutamate <=> N-Acetyl-L-glutamate. Acetyl-CoA + L-Glutamate <=> CoA + N-Acetyl-L-glutamate (R00259, EC 2.3.1.1). Catalysed by glutamate N-acetyltransferase / amino-acid N-acetyltransferase: argJ (JMB28_01740).
Step 2: N-Acetyl-L-glutamate <=> N-Acetyl-L-glutamate 5-phosphate. ATP + N-Acetyl-L-glutamate <=> ADP + N-Acetyl-L-glutamate 5-phosphate (R02649, EC 2.7.2.8). Catalysed by acetylglutamate kinase: argB (JMB28_01745).
Step 3: N-Acetyl-L-glutamate 5-phosphate <=> N-Acetyl-L-glutamate 5-semialdehyde. N-Acetyl-L-glutamate 5-semialdehyde + Orthophosphate + NADP+ <=> N-Acetyl-L-glutamate 5-phosphate + NADPH + H+ (R03443, EC 1.2.1.38). Catalysed by N-acetyl-gamma-glutamyl-phosphate reductase: JMB28_01735.
Step 4: N-Acetyl-L-glutamate 5-semialdehyde <=> N-Acetylornithine. Reaction R02283.
Step 5: N-Acetylornithine <=> L-Ornithine. N-Acetylornithine + L-Glutamate <=> L-Ornithine + N-Acetyl-L-glutamate (R02282, EC 2.3.1.35). Catalysed by glutamate N-acetyltransferase / amino-acid N-acetyltransferase: argJ.

Glucuronate degradation, glucuronate => pyruvate + glyceraldehyde-3P (module M00061, partly present)
Step 1: D-Glucuronate <=> D-Fructuronate (R01482, EC 5.3.1.12). Catalysed by glucuronate isomerase: uxaC (JMB28_02725), uxaC (JMB28_11835).
Step 2: D-Fructuronate <=> D-Mannonate. Reaction R02454.
Step 3: D-Mannonate <=> 2-Dehydro-3-deoxy-D-gluconate. D-Mannonate <=> 2-Dehydro-3-deoxy-D-gluconate + H2O (R05606, EC 4.2.1.8). Catalysed by mannonate dehydratase: uxuA (JMB28_02730), JMB28_11830.
Step 4: 2-Dehydro-3-deoxy-D-gluconate <=> 2-Dehydro-3-deoxy-6-phospho-D-gluconate. Reaction R01541 (JMB28_00495, JMB28_01180, JMB28_11855), as in step 2 of module M00308.
Step 5: 2-Dehydro-3-deoxy-6-phospho-D-gluconate <=> Pyruvate + D-Glyceraldehyde 3-phosphate. Reaction R05605 (JMB28_00500, JMB28_02715, eda), as in step 3 of module M00308.

Phenylalanine biosynthesis, chorismate => phenylpyruvate => phenylalanine (module M00024, partly present)
Step 1: Chorismate <=> Prephenate (R01715, EC 5.4.99.5). Catalysed by chorismate mutase: JMB28_06495; 3-deoxy-7-phosphoheptulonate synthase / chorismate mutase: JMB28_06055.
Step 2: Prephenate <=> Phenylpyruvate. Prephenate <=> Phenylpyruvate + H2O + CO2 (R01373, EC 4.2.1.51). Catalysed by prephenate dehydratase: JMB28_05095.
Step 3: Phenylpyruvate <=> L-Phenylalanine. L-Phenylalanine + 2-Oxoglutarate <=> Phenylpyruvate + L-Glutamate (R00694, EC 2.6.1.9). Catalysed by histidinol-phosphate aminotransferase: JMB28_02795, hisC.

Tyrosine biosynthesis, chorismate => HPP => tyrosine (module M00025, partly present)
Step 1: Chorismate <=> Prephenate. Reaction R01715 (JMB28_06495, JMB28_06055), as in step 1 of module M00024.
Step 2: Prephenate <=> 3-(4-Hydroxyphenyl)pyruvate. Prephenate + NAD+ <=> 3-(4-Hydroxyphenyl)pyruvate + CO2 + NADH + H+ (R01728, EC 1.3.1.12). Catalysed by prephenate dehydrogenase: JMB28_07865.
Step 3: 3-(4-Hydroxyphenyl)pyruvate <=> L-Tyrosine. L-Tyrosine + 2-Oxoglutarate <=> 3-(4-Hydroxyphenyl)pyruvate + L-Glutamate (R00734, EC 2.6.1.9). Catalysed by histidinol-phosphate aminotransferase: JMB28_02795, hisC.

GABA (gamma-Aminobutyrate) shunt (module M00027, partly present)
Step 1: L-Glutamate <=> 4-Aminobutanoate. Reaction R00261.
Step 2: 4-Aminobutanoate <=> Succinate semialdehyde. 4-Aminobutanoate + 2-Oxoglutarate <=> Succinate semialdehyde + L-Glutamate (R01648, EC 2.6.1.19). Catalysed by 4-aminobutyrate aminotransferase: JMB28_02415; 4-aminobutyrate aminotransferase / (S)-3-amino-2-methylpropionate transaminase / 5-aminovalerate transaminase: gabT (JMB28_01645).
Step 3: Succinate semialdehyde <=> Succinate. Succinate semialdehyde + NAD+ + H2O <=> Succinate + NADH + H+ (R00713, EC 1.2.1.16). Catalysed by succinate-semialdehyde dehydrogenase / glutarate-semialdehyde dehydrogenase: JMB28_01040, JMB28_01650. Alternatively: Succinate semialdehyde + NADP+ + H2O <=> Succinate + NADPH + H+ (R00714, EC 1.2.1.16, 1.2.1.79). Catalysed by succinate-semialdehyde dehydrogenase / glutarate-semialdehyde dehydrogenase: JMB28_01040, JMB28_01650.

Isoleucine biosynthesis, pyruvate => 2-oxobutanoate (module M00535, partly present)
Step 1: Pyruvate <=> (R)-2-Methylmalate. Reaction R07399.
Step 2: (R)-2-Methylmalate <=> 2-Methylmaleate. (R)-2-Methylmalate <=> 2-Methylmaleate + H2O (R03896, EC 4.2.1.35). Catalysed by 3-isopropylmalate/(R)-2-methylmalate dehydratase large subunit: leuC; 3-isopropylmalate/(R)-2-methylmalate dehydratase small subunit: leuD.
Step 3: 2-Methylmaleate <=> D-erythro-3-Methylmalate. 2-Methylmaleate + H2O <=> D-erythro-3-Methylmalate (R03898, EC 4.2.1.35). Catalysed by 3-isopropylmalate/(R)-2-methylmalate dehydratase large subunit: leuC; 3-isopropylmalate/(R)-2-methylmalate dehydratase small subunit: leuD.
Step 4: D-erythro-3-Methylmalate <=> 2-Oxobutanoate. 2-Oxobutanoate + CO2 + NADH + H+ <=> D-erythro-3-Methylmalate + NAD+ (R00994, EC 1.1.1.85). Catalysed by 3-isopropylmalate dehydrogenase: leuB.

Assimilatory nitrate reduction, nitrate => ammonia (module M00531, partly present)
Step 1: Nitrate <=> Nitrite. Nitrite + Acceptor + H2O <=> Nitrate + Reduced acceptor (R00798, EC 1.7.99.-). Catalysed by nitrate reductase / nitrite oxidoreductase, alpha subunit: JMB28_03165; nitrate reductase / nitrite oxidoreductase, beta subunit: narH (JMB28_03170); nitrate reductase gamma subunit: narI (JMB28_03180).
Step 2: Nitrite <=> Ammonia. Ammonia + 3 NAD+ + 2 H2O <=> Nitrite + 3 NADH + 3 H+ (R00787, EC 1.7.1.4). Catalysed by nitrite reductase [NAD(P)H] small subunit: nirD (JMB28_03150); nitrite reductase [NAD(P)H] large subunit: JMB28_03145. Alternatively: Ammonia + 3 NADP+ + 2 H2O <=> Nitrite + 3 NADPH + 3 H+ (R00789, EC 1.7.1.4). Catalysed by nitrite reductase [NAD(P)H] small subunit: nirD; nitrite reductase [NAD(P)H] large subunit: JMB28_03145.

Acylglycerol degradation (module M00098, partly present)
Step 1: Triacylglycerol <=> 1,2-Diacyl-sn-glycerol. Triacylglycerol + H2O <=> 1,2-Diacyl-sn-glycerol + Fatty acid (R02250, EC 3.1.1.3). Catalysed by triacylglycerol lipase: JMB28_03160, JMB28_12575.
Step 2: 1,2-Diacyl-sn-glycerol <=> 1-Acylglycerol. 1,2-Diacyl-sn-glycerol + H2O <=> 1-Acylglycerol + Fatty acid (R02687, EC 3.1.1.3). Catalysed by triacylglycerol lipase: JMB28_03160, JMB28_12575.
Step 3: 1-Acylglycerol <=> Glycerol. Reaction R01351.

Further reactions
  (S)-3-Hydroxyhexadecanoyl-CoA <=> 3-Oxopalmitoyl-CoA. (S)-3-Hydroxyhexadecanoyl-CoA + NAD+ <=> 3-Oxopalmitoyl-CoA + NADH + H+ (R04737, EC 1.1.1.35). Catalysed by 3-hydroxyacyl-CoA dehydrogenase: JMB28_13435.
  3-Oxopalmitoyl-CoA <=> Tetradecanoyl-CoA + Acetyl-CoA. Tetradecanoyl-CoA + Acetyl-CoA <=> CoA + 3-Oxopalmitoyl-CoA (R03991, EC 2.3.1.16). Catalysed by acetyl-CoA acyltransferase: JMB28_13430.
  (S)-3-Hydroxytetradecanoyl-CoA <=> 3-Oxotetradecanoyl-CoA. (S)-3-Hydroxytetradecanoyl-CoA + NAD+ <=> 3-Oxotetradecanoyl-CoA + NADH (R04739, EC 1.1.1.35). Catalysed by 3-hydroxyacyl-CoA dehydrogenase: JMB28_13435.
  3-Oxotetradecanoyl-CoA <=> Lauroyl-CoA + Acetyl-CoA. Lauroyl-CoA + Acetyl-CoA <=> CoA + 3-Oxotetradecanoyl-CoA (R03858, EC 2.3.1.16). Catalysed by acetyl-CoA acyltransferase: JMB28_13430.
  (S)-3-Hydroxydodecanoyl-CoA <=> 3-Oxododecanoyl-CoA. (S)-3-Hydroxydodecanoyl-CoA + NAD+ <=> 3-Oxododecanoyl-CoA + NADH + H+ (R04741, EC 1.1.1.35). Catalysed by 3-hydroxyacyl-CoA dehydrogenase: JMB28_13435.
  3-Oxododecanoyl-CoA <=> Decanoyl-CoA + Acetyl-CoA. Decanoyl-CoA + Acetyl-CoA <=> CoA + 3-Oxododecanoyl-CoA (R04742, EC 2.3.1.16). Catalysed by acetyl-CoA acyltransferase: JMB28_13430.
  (S)-Hydroxydecanoyl-CoA <=> 3-Oxodecanoyl-CoA. (S)-Hydroxydecanoyl-CoA + NAD+ <=> 3-Oxodecanoyl-CoA + NADH + H+ (R04743, EC 1.1.1.35). Catalysed by 3-hydroxyacyl-CoA dehydrogenase: JMB28_13435.
